Glyoxylate and dicarboxylate metabolism in Arthrobacter sp. FB24
Subsystem of Arthrobacter_sp._FB24_SEED_model (yw595/SEED), a genome-scale metabolic model of Arthrobacter sp. FB24. It holds 12 reactions and 20 genes.
The model file names no subsystems; reactions are grouped by the subsystem or pathway that their identifiers have in BiGG, VMH, KEGG or MetaCyc, so a group may be only a fragment of its pathway.

1. hydrogen-peroxide:hydrogen-peroxide oxidoreductase, EC 1.11.1.21, 1.11.1.6
   2 H2O2 → 2 H2O + O2  (cytosol)
   Genes: (peg.3472) or (peg.1441)

2. (R)-Glycerate:NADP+ oxidoreductase, EC 1.1.1.60
   NADP + Glycerate ⇌ NADPH + H+ + Tartronate semialdehyde  (cytosol)
   Genes: (peg.4025) or (peg.224) or (peg.4112) or (peg.2826)

3. Hydroxypyruvate ketol-isomerase, EC 5.3.1.22
   Hydroxypyruvate ⇌ Tartronate semialdehyde  (cytosol)
   Genes: peg.4111

4. (R)-Glycerate:NAD+ oxidoreductase, EC 1.1.1.60
   NAD + Glycerate ⇌ NADH + H+ + Tartronate semialdehyde  (cytosol)
   Genes: (peg.4025) or (peg.224) or (peg.4112) or (peg.2826)

5. 2-Phosphoglycolate phosphohydrolase, EC 3.1.3.18
   H2O + 2-Phosphoglycolate → Phosphate + H+ + Glycolate  (cytosol)
   Genes: peg.2445

6. (S)-2-Hydroxy-acid:oxygen 2-oxidoreductase, EC 1.1.3.15
   O2 + Glycolate → H2O2 + Glyoxalate  (cytosol)
   Genes: peg.1093

7. Glyoxylate carboxy-lyase (dimerizing), EC 4.1.1.47
   2 Glyoxalate + H+ → CO2 + Tartronate semialdehyde  (cytosol)
   Genes: peg.4114

8. 4-Hydroxy-2-oxoglutarate glyoxylate-lyase, EC 4.1.3.16
   4-Hydroxy-2-oxoglutarate ⇌ Pyruvate + Glyoxalate  (cytosol)
   Genes: (peg.2169) or (peg.2227)

9. Isocitrate glyoxylate-lyase, EC 4.1.3.1
   Isocitrate ⇌ Succinate + Glyoxalate  (cytosol)
   Genes: peg.927

10. glycolaldehyde:NAD+ oxidoreductase, EC 1.2.1.21
   H2O + NAD + Glycolaldehyde ⇌ NADH + 2 H+ + Glycolate  (cytosol)
   Genes: AUTOCOMPLETION

11. 10-Formyltetrahydrofolate amidohydrolase, EC 3.5.1.10
   H2O + 10-Formyltetrahydrofolate → Formate + H+ + Tetrahydrofolate  (cytosol)
   Genes: (peg.4141) or (peg.1462) or (peg.4122)

12. Formate:NAD+ oxidoreductase, EC 1.2.1.2
   NAD + Formate → NADH + CO2  (cytosol)
   Genes: (peg.1148) or (peg.4145) or (peg.1255)